One subsystem of Generated by homology with MetaCyc database (JunGeng/Microbiota-D3), a genome-scale metabolic model of Akkermansia muciniphila: 5 reactions and 4 genes.

1. fumarase;fumarate hydratase;fumarase C;fumarase A;fumarase B, EC 4.2.1.2
   (S)-malate ⇌ fumarate + H2O  (system)
   Genes: GOZ73_RS11705
   Rhea 12463; KEGG R01082

2. fumarate reductase, EC 1.3.5.4
   fumarate + MQH2 ⇌ Menaquinones + succinate  (system)
   Genes: GOZ73_RS03585

3. citrate synthase, EC 2.3.3.16, 2.3.3.1
   acetyl-CoA + oxaloacetate + H2O → citrate + CoA + H+  (system)
   Genes: GOZ73_RS08850
   Rhea 16846; KEGG R00351

4. citrate hydro-lyase;citrate dehydratase;citrate hydro-lyase (cis-aconitate-forming);aconitase;aconitate hydratase;Cytoplasmic aconitate hydratase
   citrate ⇌ cis-aconitate + H2O  (system)
   Genes: WP_012419951.1
   Rhea 10231; KEGG R01325

5. D-threo-isocitrate hydro-lyase (cis-aconitate-forming);aconitate hydratase;aconitase
   cis-aconitate + H2O ⇌ D-threo-isocitrate  (system)
   Genes: WP_012419951.1
   Rhea 22147; KEGG R01900

Subsystem: TCA cycle VIII (helicobacter)